AGORA2 Mycobacterium abscessus 6G 0125 R: Glutamate metabolism
Organism: Mycobacterium abscessus 6G 0125 R
10 reactions and 17 genes.
Reactions are grouped by the subsystem they have in other AGORA2 strains.

- D-Glutamate ⇌ L-glutamate in the cytoplasm. glutamate racemase (EC 5.1.1.3), encoded by 1001740.3.537.peg.
- ATP + L-glutamate + Ammonium → ADP + L-glutamine + H+ + phosphate in the cytoplasm. Glutamine Synthetase (EC 6.3.1.2), encoded by 1001740.3.974_18.peg or 1001740.3.987_18.peg.
- 2 L-glutamate + NADP+ ⇌ 2-Oxoglutarate + L-glutamine + H+ + NADPH in the cytoplasm. L-Glutamate:NADP+ oxidoreductase (transaminating) (EC 1.4.1.13), encoded by (HJ83_RS17155 or HJ83_RS04570) and HJ83_RS04565.
- 4-Aminobutanoate + 2-Oxoglutarate → L-glutamate + Succinic semialdehyde in the cytoplasm. 4-aminobutyrate transaminase (EC 2.6.1.19), encoded by HJ83_RS08665 or HJ83_RS00985.
- L-glutamate + H+ → 4-Aminobutanoate + CO2 in the cytoplasm. Glutamate Decarboxylase (EC 4.1.1.15), encoded by HJ83_RS10985.
- L-glutamate + H2O + NAD+ → 2-Oxoglutarate + H+ + NADH + Ammonium in the cytoplasm. glutamate dehydrogenase (NAD) (EC 1.4.1.4), encoded by 1001740.3.3450_7.peg or 1001740.3.4903_7.peg or 1001740.3.617_7.peg.
- L-glutamate + H2O + NADP+ ⇌ 2-Oxoglutarate + H+ + NADPH + Ammonium in the cytoplasm. glutamate dehydrogenase (NADP) (EC 1.4.1.4), encoded by 1001740.3.2888_8.peg.
- 2-Oxoglutarate + L-glutamine + H+ + NADH → 2 L-glutamate + NAD+ in the cytoplasm. glutamate synthase (NADH2) (EC 1.4.1.13), encoded by 1001740.3.1546_1.peg or 1001740.3.4158_1.peg or 1001740.3.4159_2.peg.
- 1-Pyrroline-5-carboxylate + 2 H2O + NAD+ → L-glutamate + H+ + NADH in the cytoplasm. 1-pyrroline-5-carboxylate dehydrogenase (EC 1.5.1.12), encoded by HJ83_RS22745.
- L-Glutamate 5-semialdehyde + H2O + NAD+ → L-glutamate + 2 H+ + NADH in the cytoplasm. 1-pyrroline-5-carboxylate dehydrogenase (EC 1.5.1.12), encoded by HJ83_RS22745.

Genes: HJ83_RS08665, HJ83_RS00985, 1001740.3.974_18.peg, 1001740.3.987_18.peg, HJ83_RS10985, 1001740.3.3450_7.peg, 1001740.3.4903_7.peg, 1001740.3.617_7.peg, 1001740.3.2888_8.peg, HJ83_RS17155, HJ83_RS04570, HJ83_RS04565, 1001740.3.537.peg, 1001740.3.1546_1.peg, 1001740.3.4158_1.peg, 1001740.3.4159_2.peg, HJ83_RS22745